AGORA2 Bacillus subtilis subsp subtilis str SMY: Ubiquinone and other terpenoid-quinone biosynthesis
Organism: Bacillus subtilis subsp subtilis str SMY
23 reactions and 11 genes.

1. Hydroxybenzoate octaprenyltransferase, EC 2.5.1.39
   4-hydroxybenzoate + all-trans-Octaprenyl diphosphate => 3-Octaprenyl-4-hydroxybenzoate + Diphosphate  (cytosol)

2. Octaprenyl-hydroxybenzoate decarboxylase, EC 4.1.1.-
   3-Octaprenyl-4-hydroxybenzoate + H+ => 2-Octaprenylphenol + CO2  (cytosol)
   Genes: SMY_RS02115

3. 2-Octaprenylphenol hydroxylase (anaerobic)
   2-Octaprenylphenol + 2 ATP + 3 H2O + NAD+ => 2-Octaprenyl-6-hydroxyphenol + 2 ADP + 3 H+ + NADH + 2 phosphate  (cytosol)

4. 2-octaprenyl-6-hydroxyphenol methylase, EC 2.1.1.222, 2.1.1.64
   2-Octaprenyl-6-hydroxyphenol + S-Adenosyl-L-methionine => 2-Octaprenyl-6-methoxyphenol + S-Adenosyl-L-homocysteine + H+  (cytosol)

5. 2-octaprenyl-6-methoxyphenol hydroxylase (anaerobic), EC 1.14.13.-
   2-Octaprenyl-6-methoxyphenol + 2 ATP + 3 H2O + NAD+ => 2-Octaprenyl-6-methoxy-1,4-benzoquinol + 2 ADP + 3 H+ + NADH + 2 phosphate  (cytosol)

6. 2-Octaprenyl-6-methoxy-benzoquinol methylase, EC 2.1.1.201
   2-Octaprenyl-6-methoxy-1,4-benzoquinol + S-Adenosyl-L-methionine => 2-Octaprenyl-3-methyl-6-methoxy- 1,4-benzoquinol + S-Adenosyl-L-homocysteine + H+  (cytosol)

7. 2-Octaprenyl-3-methyl-6-methoxy-1,4-benzoquinol hydroxylase (anaerobic), EC 1.14.13.-
   2-Octaprenyl-3-methyl-6-methoxy- 1,4-benzoquinol + 2 ATP + 3 H2O + NAD+ => 2-Octaprenyl-3-methyl-5-hydroxy-6-methoxy-1,4-benzoquinol + 2 ADP + 3 H+ + NADH + 2 phosphate  (cytosol)

8. 3-Dimethylubiquinonol 3-methyltransferase, EC 2.1.1.64
   2-Octaprenyl-3-methyl-5-hydroxy-6-methoxy-1,4-benzoquinol + S-Adenosyl-L-methionine => S-Adenosyl-L-homocysteine + H+ + Ubiquinol-8  (cytosol)

9. S-adenosylmethione,2-demthylmenaquinone methyltransferase (menaquinone 7)
   S-Adenosyl-L-homocysteine + Menaquinol 7 + NADP+ => 2-Demethylmenaquinone 7 + S-Adenosyl-L-methionine + NADPH  (cytosol)

10. 1,4-dihydroxy-2-naphthoate polyprenyltransferase, EC 2.5.1.74
   2-Demethylmenaquinone 7 + CO2 + NADH + Diphosphate => 1,4-Dihydroxy-2-naphthoate + all-trans-Heptaprenyl diphosphate + NAD+  (cytosol)

11. 1,4-dihydroxy-2-naphthoate octaprenyltransferase
   1,4-Dihydroxy-2-naphthoate + all-trans-Octaprenyl diphosphate => 2-Demethylmenaquinone 8 + CO2 + H+ + Diphosphate  (cytosol)
   Genes: 535024.3.3077.peg

12. S-adenosylmethione:2-demthylmenaquinone methyltransferase (menaquinone 8)
   2-Demethylmenaquinone 8 + S-Adenosyl-L-methionine <=> S-Adenosyl-L-homocysteine + H+ + Menaquinone 8  (cytosol)
   Genes: 535024.3.1400.peg

13. 1,4-dihydroxy-2-naphthoate octaprenyltransferase, EC 2.5.1.74
   1,4-Dihydroxy-2-naphthoate + H+ + all-trans-Octaprenyl diphosphate => 2-Demethylmenaquinol 8 + CO2 + Diphosphate  (cytosol)

14. isochorismate synthase, EC 5.4.99.6
   chorismate <=> Isochorismate  (cytosol)
   Genes: 535024.3.2261.peg

15. 2 succinyl 6 hydroxy 2 4 cyclohexadiene 1 carboxylate synthase, EC 4.2.99.20, 2.2.1.9
   2-Oxoglutarate + H+ + Isochorismate <=> 2-Succinyl-6-hydroxy-2,4-cyclohexadiene-1-carboxylate + CO2 + Pyruvate  (cytosol)

16. O-succinylbenzoate-CoA synthase, EC 4.2.1.-
   2-Succinyl-6-hydroxy-2,4-cyclohexadiene-1-carboxylate => H2O + o-Succinylbenzoate  (cytosol)
   Genes: 535024.3.2256.peg

17. o-succinylbenzoate-CoA ligase, EC 6.2.1.26
   ATP + CoA + o-Succinylbenzoate => AMP + Diphosphate + O-Succinylbenzoyl-CoA  (cytosol)
   Genes: 535024.3.2257.peg

18. 1,4-dihydroxy-2-naphthoyl-CoA synthase
   H+ + O-Succinylbenzoyl-CoA => 1,4-Dihydroxy-2-naphthoyl-CoA + H2O  (cytosol)
   Genes: SMY_RS16710

19. 1,4-dihydroxy-2-naphthoyl-CoA hydrolase
   1,4-Dihydroxy-2-naphthoyl-CoA + H2O => CoA + 1,4-Dihydroxy-2-naphthoate + H+  (cytosol)
   Genes: 535024.3.2353.peg

20. naphthoate synthase, EC 4.1.3.36
   O-Succinylbenzoyl-CoA => CoA + 1,4-Dihydroxy-2-naphthoate  (cytosol)
   Genes: 535024.3.2258.peg

21. 2-succinyl-5-enolpyruvyl-6-hydroxy-3-cyclohexene-1-carboxylic-acid synthase, EC 2.2.1.9
   2-Oxoglutarate + H+ + Isochorismate => 2-Succinyl-5-enolpyruvyl-6-hydroxy-3-cyclohexene-1-carboxylate + CO2  (cytosol)
   Genes: 535024.3.2260.peg

22. 2-succinyl-6-hydroxy-2,4-cyclohexadiene-1-carboxylate synthase, EC 4.2.99.20
   2-Succinyl-5-enolpyruvyl-6-hydroxy-3-cyclohexene-1-carboxylate => 2-Succinyl-6-hydroxy-2,4-cyclohexadiene-1-carboxylate + Pyruvate  (cytosol)
   Genes: 535024.3.2259.peg

23. 2-succinyl-6-hydroxy-2,4-cyclohexadiene-1-carboxylate synthase, EC 4.2.99.20
   Isochorismate + Succinic semialdehyde => 2-Succinyl-6-hydroxy-2,4-cyclohexadiene-1-carboxylate + Pyruvate  (cytosol)

Genes: 535024.3.1400.peg, 535024.3.3077.peg, SMY_RS16710, 535024.3.2261.peg, 535024.3.2353.peg, 535024.3.2258.peg, SMY_RS02115, 535024.3.2260.peg, 535024.3.2259.peg, 535024.3.2257.peg, 535024.3.2256.peg